One subsystem of Coproplasma_stercorigallinarum_corn_gapFilled_adapted (ParkinsonLab/Chicken_microbiome), a genome-scale metabolic model of an organism or community that the file does not name: 3 reactions and 21 genes.

reaction | equation | compartment | EC | gene rule | PMID
ATP phosphohydrolase (protein-secreting) | H2O + ATP -> H+ + ADP + Phosphate | cytosol | 7.6.2.2, 3.6.3.44 | (k141_1002_1935_73 or k141_1180_7074_5563 or k141_830_1541_9) and k141_1043_4310_2901 and (k141_1180_5423_3852 or k141_1219_826_2577 or k141_1311_7504_8223 or k141_276_1833_70 or k141_385_777_2342 or k141_691_1682_3 or k141_814_4586_2865 or k141_814_2563_971 or k141_841_28_1578 or k141_864_273_1814) and k141_1241_4493_3114 and (k141_1329_120_1205 or k141_523_1600_497 or k141_666_2092_3147 or k141_693_14193_15287 or k141_850_1286_531) and k141_683_3191_561 | -
Maltose-ABC transport | H2O [cytosol] + ATP [cytosol] + Maltose [extracellular space] -> H+ [cytosol] + Maltose [cytosol] + ADP [cytosol] + Phosphate [cytosol] | several | 3.6.3.18, 3.6.3.19, 3.A.1.1.- | k141_1329_120_1205 or k141_523_1600_497 or k141_666_2092_3147 or k141_693_14193_15287 | -
ATP phosphohydrolase (disaccharide-importing) | H2O [cytosol] + ATP [cytosol] + Amylotriose [extracellular space] -> H+ [cytosol] + ADP [cytosol] + Phosphate [cytosol] + Amylotriose [cytosol] | several | 7.5.2.1, 3.6.3.19 | k141_1329_120_1205 or k141_523_1600_497 or k141_666_2092_3147 or k141_693_14193_15287 | -

Subsystem: EXC-STARCH-N27